Organism: Leptotrichia buccalis C-1013-b
Category: Metabolite Pathway / Metabolic
Propagated by homology from SMP0000925

Summary:
The biosynthesis of folic acid begins as a product of purine nucleotides de novo biosynthesis pathway. Purine nucleotides are involved in a reaction with water through a GTP cyclohydrolase 1 protein complex, resulting in a hydrogen ion, formic acid and 7,8-dihydroneopterin 3-triphosphate. The latter compound is dephosphorylated through a dihydroneopterin triphosphate pyrophosphohydrolase resulting in the release of a pyrophosphate, hydrogen ion and 7,8-dihydroneopterin 3-phosphate. The latter product reacts with water spontaneously resulting in the release of a phosphate and a 7,8 -dihydroneopterin. 7,8 -dihydroneopterin reacts with a dihydroneopterin aldolase, releasing a glycoaldehyde and 6-hydroxymethyl-7,9-dihydropterin. Continuing, 6-hydroxymethyl-7,9-dihydropterin is phosphorylated with a ATP-driven 6-hydroxymethyl-7,8-dihydropterin pyrophosphokinase resulting in a (2-amino-4-hydroxy-7,8-dihydropteridin-6-yl)methyl diphosphate. Chorismate is metabolized by reacting with L-glutamine through a 4-amino-4-deoxychorismate synthase resulting in L-glutamic acid and 4-amino-4-deoxychorismate. The latter product is then catalyzed via an aminodeoxychorismate lyase resulting in pyruvic acid, hydrogen ion and p-aminobenzoic acid. (2-amino-4-hydroxy-7,8-dihydropteridin-6-yl)methyl diphosphate and p-aminobenzoic acid react with the help of a dihydropteroate synthase resulting in pyrophosphate and 7,8-dihydropteroic acid. This compound then reacts with L-glutamic acid through an ATP driven bifunctional folylpolyglutamate synthease / dihydrofolate synthease resulting in a 7,8-dihydrofolate monoglutamate. 7,8-dihydrofolate monoglutamate is then reduced via a NADPH mediated dihydrofolate reductase resulting in a tetrahydrofate which will continue and become a metabolite of the folate pathway

Pathway: Folate Biosynthesis (SMP0427111)